One subsystem of AGORA2 Enterococcus faecalis ATCC 27275, a genome-scale metabolic model of Enterococcus faecalis ATCC 27275, version 2.01: 11 reactions and 15 genes.

reaction | equation | compartment | EC | gene rule | PMID
ATP:1D-Myo-Inositol-1, 3, 4, 6-Tetrakisphosphate 5-Phosphotransferase | ATP + myo-inositol 1,3,4,6-tetrakisphosphate(8-) → ADP + H+ + myo-inositol 1,3,4,5,6-pentakisphosphate(10-) | cytosol | 2.7.1.140 | UO9_RS06670 or UO9_RS05715 or WP_002402186.1 or UO9_RS12080 or WP_002363040.1 | -
Myo-Inositol 1-Phosphatase | H2O + 1D-myo-inositol 1-phosphate(2-) → myo-inositol + phosphate | cytosol | 3.1.3.25 | UO9_RS14355 | -
inositol 2 dehydrogenase | myo-inositol + NAD+ → 2-Inosose + H+ + NADH | cytosol | 1.1.1.18 | UO9_RS13650 or (WP_002372119.1 or WP_002356824.1) | -
2-Inosose dehydratase | 2-Inosose → D-2,3-Diketo 4-deoxy-epi-inositol + H2O | cytosol | 4.2.1.44 | UO9_RS13645 | -
D-2,3-Diketo 4-deoxy-epi-inositol dehydratase | D-2,3-Diketo 4-deoxy-epi-inositol + H2O → 2-deoxy-5-keto-D-gluconic acid + H+ | cytosol | 3.7.1 | UO9_RS13670 | -
5-deoxy-glucuronate isomerase (EC 5.3.1.-) | 5-Deoxy glucuronic acid ⇌ 2-deoxy-5-keto-D-gluconic acid | cytosol | 5.3.1.30 | UO9_RS13665 or WP_002372122.1 | -
2-Deoxy-5-Keto-D-gluconate kinase | ATP + 2-deoxy-5-keto-D-gluconic acid → ADP + 6-phosphonato-5-dehydro-2-deoxy-D-gluconate(3-) + H+ | cytosol | 2.7.1.92 | (UO9_RS13665 or WP_002372122.1) and UO9_RS13675 | -
D-2,3-Dikety 4-deoxy-epi-inisitol dehydratase | D-2,3-Diketo 4-deoxy-epi-inositol + H2O → 5-Deoxy glucuronic acid + H+ | cytosol | 3.7.1.22 | UO9_RS13670 | -
Myo-Inositol 3-Phosphatase | H2O + 1D-myo-inositol 3-phosphate(2-) → myo-inositol + phosphate | cytosol | 3.1.3.25 | UO9_RS14355 | -
Myo-Inositol 4-Phosphatase | H2O + 1D-myo-inositol 4-phosphate(2-) → myo-inositol + phosphate | cytosol | 3.1.3.25 | UO9_RS14355 | -
ATP:1-phosphatidyl-1D-myo-inositol-4-phosphate 5-phosphotransferase | ATP + 1-phosphatidyl-1D-myo-inositol 4-phosphate(3-) ⇌ ADP + H+ + phosphatidylinositol 4,5-bisphosphate | cytosol | - | WP_002360319.1 | -

Subsystem: Inositol phosphate metabolism